Ubiquinone and other terpenoid-quinone biosynthesis in Blautia nov ERR2230072
Subsystem of AGORA2 Blautia nov ERR2230072, a genome-scale metabolic model of Blautia nov ERR2230072, version 2.01. It holds 14 reactions and 1 gene.

1. Chorismate pyruvate lyase (CHRPL), EC 4.1.3.40
   chorismate => 4-hydroxybenzoate + Pyruvate  (cytosol)

2. Hydroxybenzoate octaprenyltransferase (HBZOPT), EC 2.5.1.39
   4-hydroxybenzoate + all-trans-Octaprenyl diphosphate => 3-Octaprenyl-4-hydroxybenzoate + Diphosphate  (cytosol)

3. Octaprenyl-hydroxybenzoate decarboxylase (OPHBDC), EC 4.1.1.-
   3-Octaprenyl-4-hydroxybenzoate + H+ => 2-Octaprenylphenol + CO2  (cytosol)

4. 2-Octaprenylphenol hydroxylase (anaerobic) (OPHHX3)
   2-Octaprenylphenol + 2 ATP + 3 H2O + NAD+ => 2-Octaprenyl-6-hydroxyphenol + 2 ADP + 3 H+ + NADH + 2 phosphate  (cytosol)

5. 2-octaprenyl-6-hydroxyphenol methylase (OHPHM), EC 2.1.1.222, 2.1.1.64
   2-Octaprenyl-6-hydroxyphenol + S-Adenosyl-L-methionine => 2-Octaprenyl-6-methoxyphenol + S-Adenosyl-L-homocysteine + H+  (cytosol)

6. 2-octaprenyl-6-methoxyphenol hydroxylase (anaerobic) (OMPHHX3), EC 1.14.13.-
   2-Octaprenyl-6-methoxyphenol + 2 ATP + 3 H2O + NAD+ => 2-Octaprenyl-6-methoxy-1,4-benzoquinol + 2 ADP + 3 H+ + NADH + 2 phosphate  (cytosol)

7. 2-Octaprenyl-6-methoxy-benzoquinol methylase (OMBZLM), EC 2.1.1.201
   2-Octaprenyl-6-methoxy-1,4-benzoquinol + S-Adenosyl-L-methionine => 2-Octaprenyl-3-methyl-6-methoxy- 1,4-benzoquinol + S-Adenosyl-L-homocysteine + H+  (cytosol)

8. 2-Octaprenyl-3-methyl-6-methoxy-1,4-benzoquinol hydroxylase (anaerobic) (OMMBLHX3), EC 1.14.13.-
   2-Octaprenyl-3-methyl-6-methoxy- 1,4-benzoquinol + 2 ATP + 3 H2O + NAD+ => 2-Octaprenyl-3-methyl-5-hydroxy-6-methoxy-1,4-benzoquinol + 2 ADP + 3 H+ + NADH + 2 phosphate  (cytosol)

9. 3-Dimethylubiquinonol 3-methyltransferase (DMQMT), EC 2.1.1.64
   2-Octaprenyl-3-methyl-5-hydroxy-6-methoxy-1,4-benzoquinol + S-Adenosyl-L-methionine => S-Adenosyl-L-homocysteine + H+ + Ubiquinol-8  (cytosol)

10. S-adenosylmethione:2-demthylmenaquinone methyltransferase (menaquinone 7), reversed (AMMQT7rev), EC 2.1.1.163
   S-Adenosyl-L-homocysteine + H+ + Menaquinone 7 => 2-Demethylmenaquinone 7 + S-Adenosyl-L-methionine  (cytosol)

11. 1,4-dihydroxy-2-naphthoate polyprenyltransferase (DHNAOT7), EC 2.5.1.74
   2-Demethylmenaquinone 7 + CO2 + NADH + Diphosphate => 1,4-Dihydroxy-2-naphthoate + all-trans-Heptaprenyl diphosphate + NAD+  (cytosol)

12. 1,4-dihydroxy-2-naphthoate octaprenyltransferase (DHNAOT4), EC 2.5.1.74
   1,4-Dihydroxy-2-naphthoate + H+ + all-trans-Octaprenyl diphosphate => 2-Demethylmenaquinol 8 + CO2 + Diphosphate  (cytosol)

13. S-adenosylmethione:2-demthylmenaquinole methyltransferase (menaquinone 8) (AMMQLT8), EC 2.1.1.163
   2-Demethylmenaquinol 8 + S-Adenosyl-L-methionine => S-Adenosyl-L-homocysteine + H+ + Menaquinol 8  (cytosol)

14. 2-succinyl-5-enolpyruvyl-6-hydroxy-3-cyclohexene-1-carboxylic-acid synthase (SEPHCHS), EC 2.2.1.9
   2-Oxoglutarate + H+ + Isochorismate => 2-Succinyl-5-enolpyruvyl-6-hydroxy-3-cyclohexene-1-carboxylate + CO2  (cytosol)
   Genes: ERR2230072.contigs.RAST.CDS.1937